Carbon fixation pathways in prokaryotes - Rhizobium sp. N1341
KEGG pathway rhn00720
Organism: Rhizobium sp. N1341 (Prokaryotes > Bacteria > Alphaproteobacteria > Rhizobium)
Projected from a reference pathway through KEGG orthologs, so not all of it need apply to this organism.
Class: Metabolism > Energy metabolism

[Reductive citrate cycle (Arnon-Buchanan cycle) (module M00173, partly present)]
1. Acetyl-CoA => Pyruvate. Reaction R01196 or R10866. No gene is listed for this step.
2. Pyruvate => Phosphoenolpyruvate. ATP + Pyruvate + Orthophosphate <=> AMP + Phosphoenolpyruvate + Diphosphate (R00206, EC 2.7.9.1). Catalysed by pyruvate, orthophosphate dikinase: ppdK (AMJ98_CH01020).
3. Phosphoenolpyruvate => Oxaloacetate. Reaction R00345. No gene is listed for this step.
- Alternative to steps 2-3: Pyruvate => Oxaloacetate. ATP + Pyruvate + HCO3- <=> ADP + Orthophosphate + Oxaloacetate (R00344, EC 6.4.1.1). Catalysed by pyruvate carboxylase: pyc (AMJ98_CH04229).
4. Oxaloacetate => (S)-Malate. (S)-Malate + NAD+ <=> Oxaloacetate + NADH + H+ (R00342, EC 1.1.1.37). Catalysed by malate dehydrogenase: mdh (AMJ98_CH04120).
5. (S)-Malate <=> Fumarate. (S)-Malate <=> Fumarate + H2O (R01082, EC 4.2.1.2). Catalysed by fumarate hydratase, class I: fumA (AMJ98_CH02438); fumarate hydratase, class II: fumC (AMJ98_CH02436).
6. Fumarate <=> Succinate. Quinone + Succinate <=> Hydroquinone + Fumarate (R02164, EC 1.3.5.1). Catalysed by succinate dehydrogenase flavoprotein subunit: sdhA (AMJ98_CH04124); succinate dehydrogenase iron-sulfur subunit: sdhB (AMJ98_CH04123); succinate dehydrogenase cytochrome b subunit: sdhC (AMJ98_CH04126); succinate dehydrogenase membrane anchor subunit: sdhD (AMJ98_CH04125).
7. Succinate => Succinyl-CoA. ATP + Succinate + CoA <=> ADP + Orthophosphate + Succinyl-CoA (R00405, EC 6.2.1.5). Catalysed by succinyl-CoA synthetase alpha subunit: sucD (AMJ98_CH04118); succinyl-CoA synthetase beta subunit: sucC (AMJ98_CH04119).
8. Succinyl-CoA => 2-Oxoglutarate. Reaction R01197. No gene is listed for this step.
9. 2-Oxoglutarate => Isocitrate. Isocitrate + NADP+ <=> 2-Oxoglutarate + CO2 + NADPH + H+ (R00267, EC 1.1.1.42). Catalysed by isocitrate dehydrogenase: icd (AMJ98_CH02374).
10. Isocitrate => cis-Aconitate. Isocitrate <=> cis-Aconitate + H2O (R01900, EC 4.2.1.3). Catalysed by aconitate hydratase A / 2-methylisocitrate dehydratase: acnA (AMJ98_CH04170).
11. cis-Aconitate => Citrate. Citrate <=> cis-Aconitate + H2O (R01325, EC 4.2.1.3). Catalysed by aconitate hydratase A / 2-methylisocitrate dehydratase: acnA.
12. Citrate => (3S)-Citryl-CoA. Reaction R01322. No gene is listed for this step.
13. (3S)-Citryl-CoA => Oxaloacetate + Acetyl-CoA. Reaction R00354. No gene is listed for this step.

[Further reactions]
- Acetyl-CoA => Malonyl-CoA. ATP + Acetyl-CoA + HCO3- <=> ADP + Orthophosphate + Malonyl-CoA (R00742, EC 6.4.1.2). Catalysed by acetyl-CoA carboxylase, biotin carboxylase subunit: accC-1 (AMJ98_CH01925), accC-2 (AMJ98_PB00259); acetyl-CoA carboxylase carboxyl transferase subunit alpha: accA (AMJ98_CH04052); acetyl-CoA carboxylase carboxyl transferase subunit beta: accD (AMJ98_CH00023); acetyl-CoA carboxylase biotin carboxyl carrier protein: accB-1 (AMJ98_CH01926), accB-2 (AMJ98_PB00260).
- (S)-Methylmalonyl-CoA => (R)-Methylmalonyl-CoA. (R)-Methylmalonyl-CoA <=> (S)-Methylmalonyl-CoA (R02765, EC 5.1.99.1). Catalysed by methylmalonyl-CoA/ethylmalonyl-CoA epimerase: AMJ98_CH01649.
- (R)-Methylmalonyl-CoA <=> Succinyl-CoA (R00833, EC 5.4.99.2). Catalysed by methylmalonyl-CoA mutase: bhbA (AMJ98_PE00256).
- Acetoacetyl-CoA => Acetyl-CoA. 2 Acetyl-CoA <=> CoA + Acetoacetyl-CoA (R00238, EC 2.3.1.9). Catalysed by acetyl-CoA C-acetyltransferase: fadA (AMJ98_CH00572), phbA (AMJ98_CH04246), AMJ98_PB00086, vraB (AMJ98_PE00017).
- Formate + Tetrahydrofolate => 10-Formyltetrahydrofolate. Tetrahydrofolate + Formate + ATP <=> ADP + Orthophosphate + 10-Formyltetrahydrofolate (R00943, EC 6.3.4.3). Catalysed by formate--tetrahydrofolate ligase: fhs (AMJ98_CH03233).
- 10-Formyltetrahydrofolate => 5,10-Methenyltetrahydrofolate. 5,10-Methenyltetrahydrofolate + H2O <=> 10-Formyltetrahydrofolate + H+ (R01655, EC 3.5.4.9). Catalysed by methylenetetrahydrofolate dehydrogenase (NADP+) / methenyltetrahydrofolate cyclohydrolase: folD (AMJ98_CH00733).
- 5,10-Methenyltetrahydrofolate => 5,10-Methylenetetrahydrofolate. 5,10-Methylenetetrahydrofolate + NADP+ <=> 5,10-Methenyltetrahydrofolate + NADPH (R01220, EC 1.5.1.5). Catalysed by methylenetetrahydrofolate dehydrogenase (NADP+) / methenyltetrahydrofolate cyclohydrolase: folD.
- 5,10-Methylenetetrahydrofolate => 5-Methyltetrahydrofolate. 5-Methyltetrahydrofolate + NAD+ <=> 5,10-Methylenetetrahydrofolate + NADH + H+ (R07168, EC 1.5.1.54). Catalysed by methylenetetrahydrofolate reductase (NADH): metF (AMJ98_CH03039).
- Acetyl phosphate <=> Acetate. ATP + Acetate <=> ADP + Acetyl phosphate (R00315, EC 2.7.2.1). Catalysed by acetate kinase: ackA (AMJ98_CH03656).
- Acetate => Acetyl-CoA. ATP + Acetate + CoA <=> AMP + Diphosphate + Acetyl-CoA (R00235, EC 6.2.1.1). Catalysed by acetyl-CoA synthetase: AMJ98_CH03995, acsA (AMJ98_CH04346).
